KBase model GCF_000737865.1: Propanoate metabolism
Organism: Bifidobacterium coryneforme
3 reactions and 3 genes.
The model file names no subsystems; reactions are grouped by the subsystem or pathway that their identifiers have in BiGG, VMH, KEGG or MetaCyc, so a group may be only a fragment of its pathway.

reaction | equation | compartment | EC | gene rule | PMID
rxn04794_c0: propanoyl-CoA:formate C-propanoyltransferase | CoA + 2-Oxobutyrate <-> Formate + Propionyl-CoA | cytosol | 2.3.1.-, 2.3.1.54 | pflB [bcor_RS02775] | -
rxn00670_c0: propanoyl-CoA:phosphate propanoyltransferase | Phosphate + Propionyl-CoA <-> CoA + Propionyl phosphate | cytosol | 2.3.1.-, 2.3.1.222, 2.3.1.8 | pta [bcor_RS03830] | -
rxn00985_c0: ATP:propanoate phosphotransferase | ATP + Propionate <-> ADP + Propionyl phosphate | cytosol | 2.7.2.1, 2.7.2.15 | bcor_RS03835 | -